Organism: Rattus norvegicus
Category: Metabolic

## Steps
1. NADH + Dihydroxyacetone phosphate + Hydrogen Ion => NAD + Glycerol 3-phosphate; enzyme: Glycerol-3-phosphate dehydrogenase [NAD(+)], cytoplasmic (Gpd1l)
2. Anteisopentacosanoyl-CoA + Glycerol 3-phosphate => Coenzyme A + LPA(a-25:0/0:0); enzyme: Glycerol-3-phosphate acyltransferase 2, mitochondrial (Gpat2)
3. Transport: LPA(a-25:0/0:0) [Mitochondrial Outer Membrane] => LPA(a-25:0/0:0) [Endoplasmic Reticulum Membrane]
4. LPA(a-25:0/0:0) + Isohexadecanoyl-CoA => Coenzyme A + PA(a-25:0/i-16:0); enzyme: 1-acylglycerol-3-phosphate O-acyltransferase 1
5. Water + PA(a-25:0/i-16:0) => Phosphate + DG(a-25:0/i-16:0/0:0); enzyme: Lipin 2
6. Isoheneicosanoyl-CoA + DG(a-25:0/i-16:0/0:0) => Coenzyme A + TG(a-25:0/i-16:0/i-21:0); enzyme: Diacylglycerol O-acyltransferase (Dgat1)

## Linked pathways
Glycolysis via Dihydroxyacetone phosphate

## Proteins
Glycerol-3-phosphate dehydrogenase [NAD(+)] (Gpd1l, D3ZAP9); Glycerol-3-phosphate acyltransferase 2, mitochondrial (Gpat2, D3ZI76); 1-acylglycerol-3-phosphate O-acyltransferase 1; Lipin 2; Diacylglycerol O-acyltransferase 1 (Dgat1, Q9ERM3)

## Metabolites
Anteisopentacosanoyl-CoA; Coenzyme A; DG(a-25:0/i-16:0/0:0); Dihydroxyacetone phosphate; Glycerol 3-phosphate; Hydrogen Ion; Isoheneicosanoyl-CoA; Isohexadecanoyl-CoA; LPA(a-25:0/0:0); NAD; NADH; PA(a-25:0/i-16:0); Phosphate; TG(a-25:0/i-16:0/i-21:0); Water

## Summary
A triglyceride (TG, triacylglycerol, TAG, or triacylglyceride) is an ester derived from glycerol and three fatty acids. Triglycerides are the main constituents of body fat in humans and other animals, as well as vegetable fat. They are also present in the blood to enable the bidirectional transference of adipose fat and blood glucose from the liver, and are a major component of human skin oils (Wikipedia). De novo biosynthesis of triglycerides is also known as the phosphatidic acid pathway, and it is mainly associated with the liver and adipose tissue. All membrane-localized enzymes are coloured dark green in the image. First, dihydroxyacetone phosphate (or glycerone phosphate) from glycolysis is used by the cytosolic enzyme glycerol-3-phosphate dehydrogenase [NAD(+)] to synthesize sn-glycerol 3-phosphate. Second, the mitochondrial outer membrane enzyme glycerol-3-phosphate acyltransferase esterifies an acyl-group to the sn-1 position of sn-glycerol 3-phosphate to form 1-acyl-sn-glycerol 3-phosphate (lysophosphatidic acid or LPA). The next three steps are localized to the endoplasmic reticulum membrane. The enzyme 1-acyl-sn-glycerol-3-phosphate acyltransferase converts LPA into phosphatidic acid (1,2-diacyl-sn-glycerol 3-phosphate) by esterifying an acyl-group to the sn-2 position of the glycerol backbone. Next, magnesium-dependent phosphatidate phosphatase catalyzes the conversion of phosphatidic acid into diacylglycerol. Last, the enzyme diacylglycerol O-acyltransferase synthesizes triacylglycerol from diacylglycerol and a fatty acyl-CoA.

Pathway: De Novo Triacylglycerol Biosynthesis TG(a-25:0/i-16:0/i-21:0) (SMP0107206, PW108247)